Sulfur cycle - Salmonella enterica subsp. enterica serovar Enteritidis EC20090135
KEGG pathway sena01320
Organism: Salmonella enterica subsp. enterica serovar Enteritidis EC20090135 (Prokaryotes > Bacteria > Enterobacteria > Salmonella)
Projected from a reference pathway through KEGG orthologs, so not all of it need apply to this organism.
Class: Pathway map

## Assimilatory sulfate reduction, sulfate => H2S (module M00176, complete in this genome)
1) Sulfate => Adenylyl sulfate. ATP + Sulfate <=> Diphosphate + Adenylyl sulfate (R00529, EC 2.7.7.4). Catalysed by sulfate adenylyltransferase subunit 1: cysN (AU38_14085); sulfate adenylyltransferase subunit 2: AU38_14090.
2) Adenylyl sulfate => 3'-Phosphoadenylyl sulfate. ATP + Adenylyl sulfate <=> ADP + 3'-Phosphoadenylyl sulfate (R00509, EC 2.7.1.25). Catalysed by adenylylsulfate kinase: AU38_14080.
3) 3'-Phosphoadenylyl sulfate => Sulfite. Thioredoxin + 3'-Phosphoadenylyl sulfate <=> Thioredoxin disulfide + Sulfite + Adenosine 3',5'-bisphosphate (R02021, EC 1.8.4.8). Catalysed by phosphoadenosine phosphosulfate reductase: AU38_14145.
4) Sulfite => Hydrogen sulfide. Hydrogen sulfide + 3 NADP+ + 3 H2O <=> Sulfite + 3 NADPH + 3 H+ (R00858, EC 1.8.1.2). Catalysed by sulfite reductase (NADPH) flavoprotein alpha-component: cysJ (AU38_14155); sulfite reductase (NADPH) hemoprotein beta-component: AU38_14150.

## Further reactions
  Hydrogen sulfide => L-Cysteine. O-Acetyl-L-serine + Hydrogen sulfide <=> L-Cysteine + Acetate (R00897, EC 2.5.1.47). Catalysed by cysteine synthase: AU38_02245, AU38_12230.
  Links Tetrathionate and Thiosulfate. Tetrathionate + 2 e- <=> 2 Thiosulfate (R10150). Catalysed by tetrathionate reductase subunit A: AU38_08610; tetrathionate reductase subunit B: AU38_08600; tetrathionate reductase subunit C: AU38_08605.

## Modules complete in this genome
  Cysteine biosynthesis, serine => cysteine (M00021)
  Assimilatory sulfate reduction, sulfate => H2S (M00176)
